One subsystem of Lactobacillus farciminis KCTC 3681 = DSM 20184 (Tjmoutinho/Lactobacillus), a genome-scale metabolic model of Companilactobacillus farciminis KCTC 3681 = DSM 20184: 7 reactions and 5 genes.
The model file names no subsystems; reactions are grouped by the subsystem or pathway that their identifiers have in BiGG, VMH, KEGG or MetaCyc, so a group may be only a fragment of its pathway.

- ATP + L-Lysine + UDP-N-acetylmuramoyl-L-alanyl-D-glutamate ⇌ ADP + Phosphate + H+ + UDP-N-acetylmuramoyl-L-alanyl-D-glutamyl-L-lysine in the cytosol. UDP-N-acetylmuramoyl-L-alanyl-D-glutamate:L-lysine gamma-ligase (ADP-forming) (EC 6.3.2.7), encoded by 936140_._5_._peg_._530.
- H2O + Bactoprenyl diphosphate → Phosphate + 2 H+ + Undecaprenylphosphate in the cytosol. Undecaprenyl-diphosphate phosphohydrolase (EC 3.6.1.27), encoded by 936140_._5_._peg_._2326.
- Undecaprenylphosphate + UDPMurAc(oyl-L-Ala-D-gamma-Glu-L-Lys-D-Ala-D-Ala) ⇌ UMP + MurAc(oyl-L-Ala-D-gamma-Glu-L-Lys-D-Ala-D-Ala)-diphospho- undecaprenol in the cytosol. UDPMurAc(oyl-L-Ala-D-gamma-Glu-L-Lys-D-Ala-D-Ala):undecaprenyl-phosphate phospho-N-acetylmuramoyl-pentapeptide-transferase (EC 2.7.8.13), encoded by 936140_._5_._peg_._1899.
- Undecaprenylphosphate + UDP-N-acetylmuramoyl-L-alanyl-D-glutamyl-6-carboxy-L-lysyl-D-alanyl- D-alanine ⇌ UMP + Undecaprenyl-diphospho-N-acetylmuramoyl-L-alanyl-D-glutamyl-meso-2-6-diaminopimeloyl-D-alanyl-D-alanine in the cytosol. UDP-N-acetylmuramoyl-L-alanyl-gamma-D-glutamyl-meso-2,6-diaminopimeloyl-D-alanyl-D-alanine:undecaprenyl-phosphate phospho-N-acetylmuramoyl-pentapeptide-transferase (EC 2.7.8.13), encoded by 936140_._5_._peg_._1899.
- UDP-N-acetylglucosamine + Undecaprenyl-diphospho-N-acetylmuramoyl-L-alanyl-D-glutamyl-meso-2-6-diaminopimeloyl-D-alanyl-D-alanine ⇌ UDP + Undecaprenyl-diphospho-N-acetylmuramoyl--N-acetylglucosamine-L-ala-D-glu-meso-2-6-diaminopimeloyl-D-ala-D-ala in the cytosol. UDP-N-acetyl-D-glucosamine:undecaprenyl-diphospho-N-acetylmuramoyl-L-alanyl-gamma-D-glutamyl-meso-2,6-diaminopimeloyl-D-alanyl-D-alanine 4-beta-N-acetylglucosaminlytransferase (EC 2.4.1.227), encoded by 936140_._5_._peg_._1897.
- UDP-N-acetylglucosamine + MurAc(oyl-L-Ala-D-gamma-Glu-L-Lys-D-Ala-D-Ala)-diphospho- undecaprenol ⇌ UDP + Undecaprenyl-diphospho-N-acetylmuramoyl-(N-acetylglucosamine)-L-alanyl-gamma-D-glutamyl-L-lysyl-D-alanyl-D-alanine in the cytosol. UDP-N-acetyl-D-glucosamine:N-acetyl-alpha-D-muramyl(oyl-L-Ala-gamma-D-Glu-L-Lys-D-Ala-D-Ala)-diphosphoundecaprenol 4-beta-N-acetylglucosaminlytransferase (EC 2.4.1.227), encoded by 936140_._5_._peg_._1897.
- ATP + NH3 + Undecaprenyl-diphospho-N-acetylmuramoyl-(N-acetylglucosamine)-L-alanyl-gamma-D-glutamyl-L-lysyl-D-alanyl-D-alanine → ADP + Phosphate + H+ + Undecaprenyl-diphospho-N-acetylmuramoyl-(N-acetylglucosamine)-L-alanyl-D-isoglutaminyl-L-lysyl-D-alanyl-D-alanine in the cytosol. Undecaprenyl-diphospho-N-acetylmuramoyl-(N-acetylglucosamine)-L-alanyl-gamma-D-glutamyl-L-lysyl-D-alanyl-D-alanine:ammonia ligase (ADP-forming) (EC 6.3.5.-), encoded by 936140_._5_._peg_._2042.

Subsystem: Peptidoglycan biosynthesis